Lysine biosynthesis - Idiomarina sp. OT37-5b
KEGG pathway idt00300
Organism: Idiomarina sp. OT37-5b (Prokaryotes > Bacteria > other Gammaproteobacteria > Idiomarina)
Derived from the reference map by orthology, which does not show that the pathway is active here.
Only part of this genome's gene assignments is listed here.
Class: Metabolism > Amino acid metabolism

Lysine biosynthesis, succinyl-DAP pathway, aspartate => lysine (module M00016, complete in this genome):
1. L-Aspartate => 4-Phospho-L-aspartate. ATP + L-Aspartate <=> ADP + 4-Phospho-L-aspartate (R00480, EC 2.7.2.4). Catalysed by aspartate kinase: C5610_07175; bifunctional aspartokinase / homoserine dehydrogenase 2: C5610_12925.
2. 4-Phospho-L-aspartate => L-Aspartate 4-semialdehyde. L-Aspartate 4-semialdehyde + Orthophosphate + NADP+ <=> 4-Phospho-L-aspartate + NADPH + H+ (R02291, EC 1.2.1.11). Catalysed by aspartate-semialdehyde dehydrogenase: C5610_03700.
3. L-Aspartate 4-semialdehyde => (2S,4S)-4-Hydroxy-2,3,4,5-tetrahydrodipicolinate. L-Aspartate 4-semialdehyde + Pyruvate <=> (2S,4S)-4-Hydroxy-2,3,4,5-tetrahydrodipicolinate + H2O (R10147, EC 4.3.3.7). Catalysed by 4-hydroxy-tetrahydrodipicolinate synthase: C5610_07285.
4. (2S,4S)-4-Hydroxy-2,3,4,5-tetrahydrodipicolinate => 2,3,4,5-Tetrahydrodipicolinate. 2,3,4,5-Tetrahydrodipicolinate + NAD+ + H2O <=> (2S,4S)-4-Hydroxy-2,3,4,5-tetrahydrodipicolinate + NADH + H+ (R04198, EC 1.17.1.8). Catalysed by 4-hydroxy-tetrahydrodipicolinate reductase: C5610_03955. Alternatively: 2,3,4,5-Tetrahydrodipicolinate + NADP+ + H2O <=> (2S,4S)-4-Hydroxy-2,3,4,5-tetrahydrodipicolinate + NADPH + H+ (R04199, EC 1.17.1.8). Catalysed by 4-hydroxy-tetrahydrodipicolinate reductase: C5610_03955.
5. 2,3,4,5-Tetrahydrodipicolinate => N-Succinyl-2-L-amino-6-oxoheptanedioate. Succinyl-CoA + 2,3,4,5-Tetrahydrodipicolinate + H2O <=> CoA + N-Succinyl-2-L-amino-6-oxoheptanedioate (R04365, EC 2.3.1.117). Catalysed by 2,3,4,5-tetrahydropyridine-2,6-dicarboxylate N-succinyltransferase: dapD (C5610_04730).
6. N-Succinyl-2-L-amino-6-oxoheptanedioate <=> N-Succinyl-LL-2,6-diaminoheptanedioate. N-Succinyl-LL-2,6-diaminoheptanedioate + 2-Oxoglutarate <=> N-Succinyl-2-L-amino-6-oxoheptanedioate + L-Glutamate (R04475, EC 2.6.1.17). Catalysed by acetylornithine/N-succinyldiaminopimelate aminotransferase: C5610_12105.
7. N-Succinyl-LL-2,6-diaminoheptanedioate => LL-2,6-Diaminoheptanedioate. N-Succinyl-LL-2,6-diaminoheptanedioate + H2O <=> Succinate + LL-2,6-Diaminoheptanedioate (R02734, EC 3.5.1.18). Catalysed by succinyl-diaminopimelate desuccinylase: C5610_07260.
8. LL-2,6-Diaminoheptanedioate <=> meso-2,6-Diaminoheptanedioate (R02735, EC 5.1.1.7). Catalysed by diaminopimelate epimerase: C5610_13245.
9. meso-2,6-Diaminoheptanedioate => L-Lysine. meso-2,6-Diaminoheptanedioate <=> L-Lysine + CO2 (R00451, EC 4.1.1.20). Catalysed by diaminopimelate decarboxylase: lysA (C5610_13250).

Further reactions:
- meso-2,6-Diaminoheptanedioate => UDP-N-acetylmuramoyl-L-alanyl-gamma-D-glutamyl-meso-2,6-diaminopimelate. ATP + UDP-N-acetylmuramoyl-L-alanyl-D-glutamate + meso-2,6-Diaminoheptanedioate <=> ADP + Orthophosphate + UDP-N-acetylmuramoyl-L-alanyl-gamma-D-glutamyl-meso-2,6-diaminopimelate (R02788, EC 6.3.2.13). Catalysed by UDP-N-acetylmuramoyl-L-alanyl-D-glutamate--2,6-diaminopimelate ligase: C5610_01710.
- UDP-N-acetylmuramoyl-L-alanyl-gamma-D-glutamyl-meso-2,6-diaminopimelate => UDP-N-acetylmuramoyl-L-alanyl-D-glutamyl-6-carboxy-L-lysyl-D-alanyl-D-alanine. ATP + UDP-N-acetylmuramoyl-L-alanyl-gamma-D-glutamyl-meso-2,6-diaminopimelate + D-Alanyl-D-alanine <=> ADP + Orthophosphate + UDP-N-acetylmuramoyl-L-alanyl-D-glutamyl-6-carboxy-L-lysyl-D-alanyl-D-alanine (R04617, EC 6.3.2.10). Catalysed by UDP-N-acetylmuramoyl-tripeptide--D-alanyl-D-alanine ligase: murF (C5610_01715).
- L-Homoserine <=> L-Aspartate 4-semialdehyde. L-Homoserine + NAD+ <=> L-Aspartate 4-semialdehyde + NADH + H+ (R01773, EC 1.1.1.3). Catalysed by bifunctional aspartokinase / homoserine dehydrogenase 2: C5610_12925.
- L-Homoserine <=> L-Aspartate 4-semialdehyde. L-Homoserine + NADP+ <=> L-Aspartate 4-semialdehyde + NADPH + H+ (R01775, EC 1.1.1.3). Catalysed by bifunctional aspartokinase / homoserine dehydrogenase 2: C5610_12925.

Modules complete in this genome:
- Lysine biosynthesis, succinyl-DAP pathway, aspartate => lysine (M00016)
